Bacillus_sp._bc15 (ranjanpornl/smetana_tests): Iron uptake and metabolism
Organism: Bacillus sp. bc15
3 reactions.
The model file names no subsystems; reactions are grouped by the subsystem or pathway that their identifiers have in BiGG, VMH, KEGG or MetaCyc, so a group may be only a fragment of its pathway.

reaction | equation | compartment | EC | gene rule | PMID
CMCBTFR2: Carboxymycobactin reductase  fmn | 2 Iron(III) chelated carboxymycobactin T (R=8 carbon, final carbon is carboxyl group) + Reduced FMN -> 2 Carboxymycobactin T (R=8 carbon, final carbon is carboxyl group) + 2 Fe2+ + FMN C17H19N4O9P + 4 H+ | cytosol | - | - | -
CMCBTFexs: Carboxymycobactin Fe loading reaction  spontaneous | Carboxymycobactin T (R=8 carbon, final carbon is carboxyl group) + Iron (Fe3+) -> Iron(III) chelated carboxymycobactin T (R=8 carbon, final carbon is carboxyl group) | extracellular space | - | none (spontaneous) | -
MCBTFUexs: Mycobactin Fe loading reaction  spontaneous | Iron (Fe3+) + Mycobactin T -> Iron III chelated mycobactin T | extracellular space | - | none (spontaneous) | -